# Biosynthesis of secondary metabolites - Leptinotarsa decemlineata (Colorado potato beetle) (part 2 of 2)
KEGG pathway ldc01110
Organism: Leptinotarsa decemlineata (Colorado potato beetle) (Eukaryotes > Animals > Insects > Coleoptera)
The steps and any description are KEGG's general ones. This genome's genes are matched to them by orthology.

Further reactions
Phosphatidate <=> 1-Acyl-sn-glycerol 3-phosphate. Phosphatidate + CoA <=> 1-Acyl-sn-glycerol 3-phosphate + Acyl-CoA (R02241, EC 2.3.1.51). Catalysed by lysocardiolipin and lysophospholipid acyltransferase: 111514594; lysophosphatidic acid acyltransferase / lysophosphatidylinositol acyltransferase: 111507015.
1,2-Diacyl-sn-glycerol <=> Phosphatidate. ATP + 1,2-Diacyl-sn-glycerol <=> ADP + Phosphatidate (R02240, EC 2.7.1.107). Catalysed by diacylglycerol kinase (ATP): 111502890, 111503932, rdgA (111504097), Dgk (111507005), Dgkepsilon (111517376).
Links Triacylglycerol and 1,2-Diacyl-sn-glycerol. Triacylglycerol + CoA <=> 1,2-Diacyl-sn-glycerol + Acyl-CoA (R02251, EC 2.3.1.20). Catalysed by diacylglycerol O-acyltransferase 1: mdy (111511416).
Phosphatidylcholine <=> (9Z,12Z,15Z)-Octadecatrienoic acid. Phosphatidylcholine + H2O <=> 1-Acyl-sn-glycero-3-phosphocholine + (9Z,12Z,15Z)-Octadecatrienoic acid (R07859, EC 3.1.1.4). Catalysed by secretory phospholipase A2: 111505208; calcium-independent phospholipase A2: iPLA2-VIA (111507625).
Phosphatidylethanolamine <=> 1,2-Diacyl-sn-glycerol. Phosphatidylethanolamine + H2O <=> 1,2-Diacyl-sn-glycerol + Ethanolamine phosphate (R02052, EC 3.1.4.62). Catalysed by sphingomyelin synthase / ceramide phosphoethanolamine synthase / phosphatidylethanolamine phospholipase C: 111513967; ceramide phosphoethanolamine synthase / phosphatidylethanolamine phospholipase C: 111509110.
Phosphatidylethanolamine <=> 1,2-Diacyl-sn-glycerol. CDP-ethanolamine + 1,2-Diacyl-sn-glycerol <=> CMP + Phosphatidylethanolamine (R02057, EC 2.7.8.1). Catalysed by ethanolaminephosphotransferase: 111503759, bbc (111513769).
ADP <=> ATP. ATP + NDP <=> ADP + Nucleoside triphosphate (R00331, EC 2.7.4.6). Catalysed by nucleoside-diphosphate kinase: nmdyn-D7 (111503881), awd (111504781), 111509540, 111512038.
L-Ornithine <=> L-Glutamate 5-semialdehyde. L-Ornithine + 2-Oxoglutarate <=> L-Glutamate 5-semialdehyde + L-Glutamate (R00667, EC 2.6.1.13). Catalysed by ornithine--oxo-acid transaminase: 111506368, 111506369.
L-Glutamate 5-semialdehyde <=> L-Glutamyl 5-phosphate. L-Glutamate 5-semialdehyde + Orthophosphate + NADP+ <=> L-Glutamyl 5-phosphate + NADPH + H+ (R03313, EC 1.2.1.41). Catalysed by delta-1-pyrroline-5-carboxylate synthetase: P5CS.
L-Ornithine <=> Putrescine. L-Ornithine <=> Putrescine + CO2 (R00670, EC 4.1.1.17). Catalysed by ornithine decarboxylase: 111508213, 111510755.
S-Adenosylmethioninamine + Putrescine <=> Spermidine. S-Adenosylmethioninamine + Putrescine <=> 5'-Methylthioadenosine + Spermidine (R01920, EC 2.5.1.16). Catalysed by spermidine synthase: 111513495.
sn-Glycerol 3-phosphate <=> Glycerone phosphate. sn-Glycerol 3-phosphate + NAD+ <=> Glycerone phosphate + NADH + H+ (R00842, EC 1.1.1.8). Catalysed by glycerol-3-phosphate dehydrogenase (NAD+): Gpdh1 (111506203).
sn-Glycerol 3-phosphate <=> Glycerone phosphate. sn-Glycerol 3-phosphate + FAD <=> Glycerone phosphate + FADH2 (R00848, EC 1.1.5.3). Catalysed by glycerol-3-phosphate dehydrogenase: 111512014.
sn-Glycerol 3-phosphate <=> 1-Acyl-sn-glycerol 3-phosphate. sn-Glycerol 3-phosphate + Acyl-CoA <=> 1-Acyl-sn-glycerol 3-phosphate + CoA (R00851, EC 2.3.1.15). Catalysed by glycerol-3-phosphate O-acyltransferase 1/2: mino (111515735); glycerol-3-phosphate O-acyltransferase 3/4: Gpat4 (111504430).
D-Ribulose 5-phosphate <=> D-Xylulose 5-phosphate (R01529, EC 5.1.3.1). Catalysed by ribulose-phosphate 3-epimerase: Rpe (111506646).
3,4-Dihydroxy-5-polyprenylbenzoate <=> 3-Methoxy-4-hydroxy-5-polyprenylbenzoate. 3,4-Dihydroxy-5-polyprenylbenzoate + S-Adenosyl-L-methionine <=> 3-Methoxy-4-hydroxy-5-polyprenylbenzoate + S-Adenosyl-L-homocysteine (R08771, EC 2.1.1.114). Catalysed by polyprenyldihydroxybenzoate methyltransferase / 3-demethylubiquinol 3-O-methyltransferase: Coq3 (111510247).
3-Methoxy-4-hydroxy-5-polyprenylbenzoate <=> 2-Polyprenyl-6-methoxyphenol. 3-Methoxy-4-hydroxy-5-polyprenylbenzoate <=> 2-Polyprenyl-6-methoxyphenol + CO2 (R08772, EC 4.1.1.130). Catalysed by 4-hydroxy-3-methoxy-5-polyprenylbenzoate decarboxylase: 111513361.
2-Polyprenyl-6-methoxy-1,4-benzoquinone <=> 2-Polyprenyl-3-methyl-6-methoxy-1,4-benzoquinone. 2-Polyprenyl-6-methoxy-1,4-benzoquinone + S-Adenosyl-L-methionine <=> 2-Polyprenyl-3-methyl-6-methoxy-1,4-benzoquinone + S-Adenosyl-L-homocysteine (R08774). Catalysed by 2-methoxy-6-polyprenyl-1,4-benzoquinol methylase: Coq5.
2-Polyprenyl-3-methyl-6-methoxy-1,4-benzoquinone <=> 2-Polyprenyl-3-methyl-5-hydroxy-6-methoxy-1,4-benzoquinone. 2-Polyprenyl-3-methyl-6-methoxy-1,4-benzoquinone + Reduced acceptor + Oxygen <=> 2-Polyprenyl-3-methyl-5-hydroxy-6-methoxy-1,4-benzoquinone + Acceptor + H2O (R08775, EC 1.14.13.-). Catalysed by 3-demethoxyubiquinol 3-hydroxylase: Coq7.
2-Polyprenyl-3-methyl-5-hydroxy-6-methoxy-1,4-benzoquinone <=> Ubiquinone. 2-Polyprenyl-3-methyl-5-hydroxy-6-methoxy-1,4-benzoquinone + S-Adenosyl-L-methionine <=> Ubiquinone + S-Adenosyl-L-homocysteine (R08781, EC 2.1.1.64). Catalysed by polyprenyldihydroxybenzoate methyltransferase / 3-demethylubiquinol 3-O-methyltransferase: Coq3.
2-Polyprenyl-3-methyl-6-methoxy-1,4-benzoquinone <=> 2-Polyprenyl-3-methyl-5-hydroxy-6-methoxy-1,4-benzoquinone. 2-Polyprenyl-3-methyl-6-methoxy-1,4-benzoquinone + NADH + Oxygen <=> 2-Polyprenyl-3-methyl-5-hydroxy-6-methoxy-1,4-benzoquinone + NAD+ + H2O (R13408, EC 1.14.13.253). Catalysed by 3-demethoxyubiquinone 3-hydroxylase (NADH): Coq7.
D-Fructose 6-phosphate <=> D-Fructose 1,6-bisphosphate. ATP + D-Fructose 6-phosphate <=> ADP + D-Fructose 1,6-bisphosphate (R00756, EC 2.7.1.11). Catalysed by 6-phosphofructokinase 1: Pfk (111507587).
D-Fructose 1,6-bisphosphate <=> Glycerone phosphate + D-Glyceraldehyde 3-phosphate (R01068, EC 4.1.2.13). Catalysed by fructose-bisphosphate aldolase, class I: Ald1 (111508538).
D-Glyceraldehyde 3-phosphate <=> Glycerone phosphate (R01015, EC 5.3.1.1). Catalysed by triosephosphate isomerase (TIM): Tpi (111505445).
D-Glyceraldehyde 3-phosphate <=> 3-Phospho-D-glyceroyl phosphate. D-Glyceraldehyde 3-phosphate + Orthophosphate + NAD+ <=> 3-Phospho-D-glyceroyl phosphate + NADH + H+ (R01061, EC 1.2.1.12). Catalysed by glyceraldehyde 3-phosphate dehydrogenase (phosphorylating): 111504144, 111504778, 111505871.
D-Glyceraldehyde 3-phosphate + D-Fructose 6-phosphate <=> D-Erythrose 4-phosphate + D-Xylulose 5-phosphate. D-Fructose 6-phosphate + D-Glyceraldehyde 3-phosphate <=> D-Erythrose 4-phosphate + D-Xylulose 5-phosphate (R01067, EC 2.2.1.1). Catalysed by transketolase: 111509414, 111511994, 111511995.
D-Glyceraldehyde 3-phosphate + Sedoheptulose 7-phosphate <=> D-Xylulose 5-phosphate + D-Ribose 5-phosphate. Sedoheptulose 7-phosphate + D-Glyceraldehyde 3-phosphate <=> D-Ribose 5-phosphate + D-Xylulose 5-phosphate (R01641, EC 2.2.1.1). Catalysed by transketolase: 111509414, 111511994, 111511995.
D-Ribose 5-phosphate <=> 5-Phospho-alpha-D-ribose 1-diphosphate. ATP + D-Ribose 5-phosphate <=> AMP + 5-Phospho-alpha-D-ribose 1-diphosphate (R01049, EC 2.7.6.1). Catalysed by ribose-phosphate pyrophosphokinase: Prps (111502106).
D-Ribose 5-phosphate <=> D-Ribulose 5-phosphate (R01056, EC 5.3.1.6). Catalysed by ribose 5-phosphate isomerase A: Rpi (111517776).
D-Glyceraldehyde 3-phosphate + Sedoheptulose 7-phosphate <=> D-Erythrose 4-phosphate + D-Fructose 6-phosphate. Sedoheptulose 7-phosphate + D-Glyceraldehyde 3-phosphate <=> D-Erythrose 4-phosphate + D-Fructose 6-phosphate (R08575, EC 2.2.1.2). Catalysed by transaldolase: Taldo (111506139), 111512890.
D-Fructose 6-phosphate <=> D-Fructose 1,6-bisphosphate. D-Fructose 1,6-bisphosphate + H2O <=> D-Fructose 6-phosphate + Orthophosphate (R00762, EC 3.1.3.11). Catalysed by fructose-1,6-bisphosphatase I: fbp (111514917).
L-2-Aminoadipate <=> 2-Oxoadipate. L-2-Aminoadipate + 2-Oxoglutarate <=> 2-Oxoadipate + L-Glutamate (R01939, EC 2.6.1.39). Catalysed by kynurenine/2-aminoadipate aminotransferase: 111510450.
2-Oxoadipate <=> Glutaryl-CoA. 2-Oxoadipate + CoA + NAD+ <=> Glutaryl-CoA + CO2 + NADH + H+ (R01933, EC 1.2.1.-). Catalysed by dihydrolipoyl dehydrogenase: 111511659; 2-oxoglutarate dehydrogenase E2 component (dihydrolipoamide succinyltransferase): 111506026; 2-oxoadipate dehydrogenase E1 component: 111505973.
Glutaryl-CoA <=> Crotonoyl-CoA. Glutaryl-CoA + Electron-transferring flavoprotein <=> Crotonoyl-CoA + Reduced electron-transferring flavoprotein + CO2 (R02488, EC 1.3.8.6). Catalysed by glutaryl-CoA dehydrogenase: 111514135.
L-2-Aminoadipate 6-semialdehyde <=> N6-(L-1,3-Dicarboxypropyl)-L-lysine. N6-(L-1,3-Dicarboxypropyl)-L-lysine + NAD+ + H2O <=> L-Glutamate + L-2-Aminoadipate 6-semialdehyde + NADH + H+ (R02313, EC 1.5.1.9). Catalysed by alpha-aminoadipic semialdehyde synthase: LKRSDH (111517256).
N6-(L-1,3-Dicarboxypropyl)-L-lysine <=> L-Lysine. N6-(L-1,3-Dicarboxypropyl)-L-lysine + NADP+ + H2O <=> L-Lysine + 2-Oxoglutarate + NADPH + H+ (R00716, EC 1.5.1.8). Catalysed by alpha-aminoadipic semialdehyde synthase: LKRSDH.
L-2-Aminoadipate <=> L-2-Aminoadipate 6-semialdehyde. L-2-Aminoadipate 6-semialdehyde + NAD+ + H2O <=> L-2-Aminoadipate + NADH + H+ (R03102, EC 1.2.1.31). Catalysed by aldehyde dehydrogenase family 7 member A1: Aldh7A1.
L-2-Aminoadipate <=> L-2-Aminoadipate 6-semialdehyde. L-2-Aminoadipate 6-semialdehyde + NADP+ + H2O <=> L-2-Aminoadipate + NADPH + H+ (R03103, EC 1.2.1.31). Catalysed by aldehyde dehydrogenase family 7 member A1: Aldh7A1.
Cephalosporin C <=> (7R)-7-(5-Carboxy-5-oxopentanoyl)aminocephalosporinate. Cephalosporin C + H2O + Oxygen <=> (7R)-7-(5-Carboxy-5-oxopentanoyl)aminocephalosporinate + Ammonia + Hydrogen peroxide (R07400, EC 1.4.3.3). Catalysed by D-amino-acid oxidase: Daao2 (111512507).
S-Adenosyl-L-methionine <=> S-Adenosylmethioninamine. S-Adenosyl-L-methionine + H+ <=> S-Adenosylmethioninamine + CO2 (R00178, EC 4.1.1.50). Catalysed by S-adenosylmethionine decarboxylase: SamDC (111511479).
L-Arginine <=> Urea + L-Ornithine. L-Arginine + H2O <=> L-Ornithine + Urea (R00551, EC 3.5.3.1). Catalysed by arginase: arg (111505792).
L-Arginine <=> L-Citrulline. 2 L-Arginine + 4 Oxygen + 3 NADPH + 3 H+ <=> 2 Nitric oxide + 2 L-Citrulline + 3 NADP+ + 4 H2O (R00557, EC 1.14.13.39). Catalysed by nitric-oxide synthase, brain: Nos (111501949).
Propanoyl-CoA <=> (S)-Methylmalonyl-CoA. ATP + Propanoyl-CoA + HCO3- <=> ADP + Orthophosphate + (S)-Methylmalonyl-CoA (R01859, EC 6.4.1.3). Catalysed by propionyl-CoA carboxylase alpha subunit: 111513854; propionyl-CoA carboxylase beta subunit: 111507159.
Isocitrate <=> 2-Oxoglutarate. Isocitrate + NAD+ <=> 2-Oxoglutarate + CO2 + NADH + H+ (R00709, EC 1.1.1.41). Catalysed by isocitrate dehydrogenase (NAD+): Idh3b (111507696), Idh3a (111509624), 111511215, 111512336.
Isocitrate <=> Oxalosuccinate. Isocitrate + NADP+ <=> Oxalosuccinate + NADPH + H+ (R01899, EC 1.1.1.42). Catalysed by isocitrate dehydrogenase: 111505676, Idh (111508501).
Oxalosuccinate <=> 2-Oxoglutarate. Oxalosuccinate <=> 2-Oxoglutarate + CO2 (R00268, EC 1.1.1.42). Catalysed by isocitrate dehydrogenase: 111505676, Idh.
(S)-Malate <=> Fumarate. (S)-Malate <=> Fumarate + H2O (R01082, EC 4.2.1.2). Catalysed by fumarate hydratase, class II: 111505789.
D-Glucose 1-phosphate <=> alpha-D-Glucose 6-phosphate (R00959, EC 5.4.2.2). Catalysed by phosphoglucomutase: Pgm1 (111504735), Pgm2a (111506850).
alpha-D-Glucose 6-phosphate <=> beta-D-Glucose 6-phosphate (R02739, EC 5.1.3.15, 5.3.1.9). Catalysed by glucose-6-phosphate 1-epimerase: 111505360, 111508263, 111516985; glucose-6-phosphate isomerase: Pgi (111507108).
beta-D-Glucose 6-phosphate <=> D-Glucono-1,5-lactone 6-phosphate. beta-D-Glucose 6-phosphate + NADP+ <=> D-Glucono-1,5-lactone 6-phosphate + NADPH + H+ (R02736, EC 1.1.1.363, 1.1.1.49). Catalysed by glucose-6-phosphate 1-dehydrogenase: 111511216, Zw (111517786).
D-Glucono-1,5-lactone 6-phosphate <=> 6-Phospho-D-gluconate. D-Glucono-1,5-lactone 6-phosphate + H2O <=> 6-Phospho-D-gluconate (R02035, EC 3.1.1.31). Catalysed by 6-phosphogluconolactonase: Pgls (111513910).
6-Phospho-D-gluconate <=> D-Ribulose 5-phosphate. 6-Phospho-D-gluconate + NADP+ <=> D-Ribulose 5-phosphate + CO2 + NADPH + H+ (R01528, EC 1.1.1.44). Catalysed by 6-phosphogluconate dehydrogenase: Pgd (111503603).
6-Phospho-D-gluconate <=> D-Ribulose 5-phosphate. 6-Phospho-D-gluconate + NAD+ <=> D-Ribulose 5-phosphate + CO2 + NADH + H+ (R10221, EC 1.1.1.343). Catalysed by 6-phosphogluconate dehydrogenase: Pgd.
beta-D-Glucose 6-phosphate <=> D-Glucono-1,5-lactone 6-phosphate. beta-D-Glucose 6-phosphate + NAD+ <=> D-Glucono-1,5-lactone 6-phosphate + NADH + H+ (R10907, EC 1.1.1.363). Catalysed by glucose-6-phosphate 1-dehydrogenase: 111511216, Zw.
alpha-D-Glucose 6-phosphate <=> beta-D-Fructose 6-phosphate (R02740, EC 5.3.1.9). Catalysed by glucose-6-phosphate isomerase: Pgi.
alpha-D-Glucose 6-phosphate <=> D-Fructose 6-phosphate (R13199, EC 5.3.1.9). Catalysed by glucose-6-phosphate isomerase: Pgi.
D-Glucose 1-phosphate <=> D-Glucose 6-phosphate (R08639, EC 5.4.2.2). Catalysed by phosphoglucomutase: Pgm1, Pgm2a.
D-Glucose 6-phosphate <=> D-Glucose. ATP + D-Glucose <=> ADP + D-Glucose 6-phosphate (R00299, EC 2.7.1.1). Catalysed by hexokinase: 111507602.
D-Glucose <=> D-Glucono-1,5-lactone. D-Glucose + Quinone <=> D-Glucono-1,5-lactone + Hydroquinone (R00305, EC 1.1.5.9). Catalysed by glucose 1-dehydrogenase (FAD, quinone): 111503079, 111505685, Gld (111505827).
D-Glucono-1,5-lactone <=> D-Gluconic acid. D-Glucono-1,5-lactone + H2O <=> D-Gluconic acid (R01519, EC 3.1.1.17). Catalysed by gluconolactonase: 111513173, 111516403, 111516404.
D-Glucose 6-phosphate <=> D-Fructose 6-phosphate (R00771, EC 5.3.1.9). Catalysed by glucose-6-phosphate isomerase: Pgi.
D-Glucose 6-phosphate <=> 1D-myo-Inositol 3-phosphate (R07324, EC 5.5.1.4). Catalysed by myo-inositol-1-phosphate synthase: Inos (111511715).
1D-myo-Inositol 3-phosphate <=> myo-Inositol. 1D-myo-Inositol 3-phosphate + H2O <=> myo-Inositol + Orthophosphate (R01187, EC 3.1.3.25). Catalysed by myo-inositol-1(or 4)-monophosphatase: 111517639, 111518078.
Starch <=> D-Glucose 1-phosphate. Starch + Orthophosphate <=> Amylose + D-Glucose 1-phosphate (R02111, EC 2.4.1.1). Catalysed by glycogen phosphorylase: Glyp (111503779); glycogen debranching enzyme: 111517270.
Starch <=> Maltose + Dextrin. Starch <=> Dextrin + Maltose (R02112, EC 3.2.1.1). Catalysed by alpha-amylase: 111504815.
Maltodextrin <=> Maltose. Maltodextrin + H2O <=> Maltose (R11262, EC 3.2.1.1). Catalysed by alpha-amylase: 111504815.
alpha,alpha-Trehalose <=> D-Glucose. alpha,alpha-Trehalose + H2O <=> 2 D-Glucose (R00010, EC 3.2.1.28). Catalysed by alpha,alpha-trehalase: 111509392, 111514871, 111514982.
Succinate <=> Succinyl-CoA. GTP + Succinate + CoA <=> GDP + Orthophosphate + Succinyl-CoA (R00432, EC 6.2.1.4). Catalysed by succinyl-CoA synthetase alpha subunit: Scsalpha1 (111504098), 111508033, 111516307; succinyl-CoA synthetase beta subunit: ScsbetaA (111509952), ScsbetaG (111510761).
Succinate <=> Succinyl-CoA. ITP + Succinate + CoA <=> IDP + Orthophosphate + Succinyl-CoA (R00727, EC 6.2.1.4). Catalysed by succinyl-CoA synthetase alpha subunit: Scsalpha1, 111508033, 111516307; succinyl-CoA synthetase beta subunit: ScsbetaA, ScsbetaG.
Succinate <=> Fumarate. Quinone + Succinate <=> Hydroquinone + Fumarate (R02164, EC 1.3.5.1). Catalysed by succinate dehydrogenase (ubiquinone) flavoprotein subunit: 111511757, 111517422; succinate dehydrogenase (ubiquinone) iron-sulfur subunit: 111506533, SdhB (111516110), 111516339; succinate dehydrogenase (ubiquinone) cytochrome b560 subunit: 111510414; succinate dehydrogenase (ubiquinone) membrane anchor subunit: SdhD (111514109).
L-Threonine <=> Glycine. L-Threonine <=> Glycine + Acetaldehyde (R00751, EC 4.1.2.48). Catalysed by threonine aldolase: 111504033, 111504035.
L-Threonine <=> 2-Oxobutanoate. L-Threonine <=> 2-Oxobutanoate + Ammonia (R00996, EC 4.3.1.19). Catalysed by threonine dehydratase: Srr.
Aminofructose 6-phosphate <=> Iminoerythrose 4-phosphate. Aminofructose 6-phosphate + D-Ribose 5-phosphate <=> Iminoerythrose 4-phosphate + Sedoheptulose 7-phosphate (R06590, EC 2.2.1.1). Catalysed by transketolase: 111509414, 111511994, 111511995.
AMP <=> ADP. ATP + AMP <=> 2 ADP (R00127, EC 2.7.4.3). Catalysed by adenylate kinase: 111508815, 111508819, 111511332, Ak2 (111512926), 111515722; adenylate kinase: Ak6 (111512270).
AMP <=> IMP. AMP + H2O <=> IMP + Ammonia (R00181, EC 3.5.4.6). Catalysed by AMP deaminase: AMPdeam (111508149).
IMP <=> 1-(5'-Phosphoribosyl)-5-formamido-4-imidazolecarboxamide. IMP + H2O <=> 1-(5'-Phosphoribosyl)-5-formamido-4-imidazolecarboxamide (R01127, EC 3.5.4.10). Catalysed by phosphoribosylaminoimidazolecarboxamide formyltransferase / IMP cyclohydrolase: 111503140.
IMP <=> Xanthosine 5'-phosphate. IMP + NAD+ + H2O <=> Xanthosine 5'-phosphate + NADH + H+ (R01130, EC 1.1.1.205). Catalysed by IMP dehydrogenase: 111511552.
Xanthosine 5'-phosphate <=> Xanthosine. Xanthosine 5'-phosphate + H2O <=> Xanthosine + Orthophosphate (R02719, EC 3.1.3.5). Catalysed by 5'-nucleotidase: Nt5b (111501864); 5'-nucleotidase: 111517960.
Xanthosine <=> Xanthine. Xanthosine + Orthophosphate <=> Xanthine + alpha-D-Ribose 1-phosphate (R02297, EC 2.4.2.1). Catalysed by purine-nucleoside phosphorylase: 111513245.
AMP <=> ADP. Nucleoside triphosphate + AMP <=> NDP + ADP (R00333, EC 2.7.4.10). Catalysed by nucleoside-triphosphate--adenylate kinase: Ak3 (111503970).
L-Asparagine <=> L-Aspartate. L-Asparagine + H2O <=> L-Aspartate + Ammonia (R00485, EC 3.5.1.1). Catalysed by L-asparaginase / beta-aspartyl-peptidase: 111503264.
Sulfate <=> Adenylyl sulfate. ATP + Sulfate <=> Diphosphate + Adenylyl sulfate (R00529, EC 2.7.7.4). Catalysed by 3'-phosphoadenosine 5'-phosphosulfate synthase: Papss (111511619), 111513485.
L-Asparagine <=> L-Aspartate. ATP + L-Aspartate + L-Glutamine + H2O <=> AMP + Diphosphate + L-Asparagine + L-Glutamate (R00578, EC 6.3.5.4). Catalysed by asparagine synthase (glutamine-hydrolysing): 111517350.
N-Acetylornithine <=> L-Ornithine. N-Acetylornithine + H2O <=> Acetate + L-Ornithine (R00669, EC 3.5.1.14). Catalysed by aminoacylase: 111502633.
(S)-Lactate <=> Pyruvate. (S)-Lactate + NAD+ <=> Pyruvate + NADH + H+ (R00703, EC 1.1.1.27). Catalysed by L-lactate dehydrogenase: Ldh (111515985).
Ethanol <=> Acetaldehyde. Ethanol + NADP+ <=> Acetaldehyde + NADPH + H+ (R00746, EC 1.1.1.2). Catalysed by alcohol dehydrogenase (NADP+): 111503142, 111505069, 111507641, 111507652, 111507670, 111508857, 111511156.
Ethanol <=> Acetaldehyde. Ethanol + NAD+ <=> Acetaldehyde + NADH + H+ (R00754, EC 1.1.1.1). Catalysed by S-(hydroxymethyl)glutathione dehydrogenase / alcohol dehydrogenase: Fdh (111506142).
5-Phosphoribosylamine <=> 5-Phospho-alpha-D-ribose 1-diphosphate. 5-Phosphoribosylamine + Diphosphate + L-Glutamate <=> L-Glutamine + 5-Phospho-alpha-D-ribose 1-diphosphate + H2O (R01072, EC 2.4.2.14). Catalysed by amidophosphoribosyltransferase: 111507568, 111512242.
L-Leucine <=> 4-Methyl-2-oxopentanoate. L-Leucine + 2-Oxoglutarate <=> 4-Methyl-2-oxopentanoate + L-Glutamate (R01090, EC 2.6.1.42). Catalysed by branched-chain amino acid aminotransferase: Bcat.
Butanoyl-CoA <=> Crotonoyl-CoA. Butanoyl-CoA + FAD <=> FADH2 + Crotonoyl-CoA (R01175, EC 1.3.3.6, 1.3.8.1, 1.3.8.7). Catalysed by acyl-CoA oxidase: 111503381, 111504524, 111514723; butyryl-CoA dehydrogenase: 111504464, 111506753; acyl-CoA dehydrogenase: 111502638, Mcad (111504851), 111506878; short-chain 2-methylacyl-CoA dehydrogenase: 111506372.
alpha-D-Glucose <=> beta-D-Glucose (R01602, EC 5.1.3.3). Catalysed by aldose 1-epimerase: 111504165, 111504166, 111507243.
beta-D-Glucose <=> beta-D-Glucose 6-phosphate. ATP + beta-D-Glucose <=> ADP + beta-D-Glucose 6-phosphate (R01600, EC 2.7.1.1). Catalysed by hexokinase: 111507602.
alpha-D-Glucose <=> alpha-D-Glucose 6-phosphate. ATP + alpha-D-Glucose <=> ADP + alpha-D-Glucose 6-phosphate (R01786, EC 2.7.1.1). Catalysed by hexokinase: 111507602.
(S)-3-Hydroxybutanoyl-CoA <=> Acetoacetyl-CoA. (S)-3-Hydroxybutanoyl-CoA + NAD+ <=> Acetoacetyl-CoA + NADH + H+ (R01975, EC 1.1.1.35). Catalysed by 3-hydroxyacyl-CoA dehydrogenase: 111509478, 111517440.
2-Hexaprenyl-3-methyl-5-hydroxy-6-methoxy-1,4-benzoquinone <=> Ubiquinone-6. 2-Hexaprenyl-3-methyl-5-hydroxy-6-methoxy-1,4-benzoquinone + S-Adenosyl-L-methionine <=> Ubiquinone-6 + S-Adenosyl-L-homocysteine (R02175, EC 2.1.1.64). Catalysed by polyprenyldihydroxybenzoate methyltransferase / 3-demethylubiquinol 3-O-methyltransferase: Coq3.
Bilirubin <=> Bilirubin beta-diglucuronide. 2 UDP-glucuronate + Bilirubin <=> 2 UDP + Bilirubin beta-diglucuronide (R02389, EC 2.4.1.17). Catalysed by glucuronosyltransferase: 111504789, 111506694, 111506695, 111506945, 111506946, 111507891, 111507895, 111508063, 111508065, 111508810, 111508948, 111508953, 111510977, 111511174, 111512940, 111513316, 111514251, 111515672, 111516487, 111516529, 111516574, 111517685, 111517690.
Bilirubin <=> Biliverdin. Bilirubin + NAD+ <=> Biliverdin + NADH + H+ (R02391, EC 1.3.1.24). Catalysed by biliverdin reductase / flavin reductase: 111511470.
Bilirubin <=> Biliverdin. Bilirubin + NADP+ <=> Biliverdin + NADPH + H+ (R02393, EC 1.3.1.24). Catalysed by biliverdin reductase / flavin reductase: 111511470.
Long-chain acyl-CoA <=> Long-chain alcohol. Long-chain acyl-CoA + 2 NADPH + 2 H+ <=> Long-chain alcohol + 2 NADP+ + CoA (R10104, EC 1.2.1.84). Catalysed by alcohol-forming fatty acyl-CoA reductase: 111501875, 111501937, 111504452, 111504881, 111505870, 111505892, 111507533, 111508421, 111508528, 111508544, 111509944, 111511444, 111511859, 111512436, 111513159, 111514518, 111515062, 111515162, 111515981.
(S)-3-Hydroxybutanoyl-CoA <=> Crotonoyl-CoA. (S)-3-Hydroxybutanoyl-CoA <=> Crotonoyl-CoA + H2O (R03026, EC 4.2.1.17). Catalysed by enoyl-CoA hydratase: 111505520, 111511324; enoyl-CoA hydratase / long-chain 3-hydroxyacyl-CoA dehydrogenase: Mtpalpha (111505103).
(S)-2-Methylbutanoyl-CoA <=> 2-Methylbut-2-enoyl-CoA. (S)-2-Methylbutanoyl-CoA + Acceptor <=> 2-Methylbut-2-enoyl-CoA + Reduced acceptor (R03172, EC 1.3.8.1, 1.3.8.5, 1.3.8.7). Catalysed by butyryl-CoA dehydrogenase: 111504464, 111506753; acyl-CoA dehydrogenase: 111502638, Mcad, 111506878; short-chain 2-methylacyl-CoA dehydrogenase: 111506372.
Links (S)-2-Methylbutanoyl-CoA and CoA. (S)-2-Methylbutanoyl-CoA + Enzyme N6-(dihydrolipoyl)lysine <=> CoA + [Dihydrolipoyllysine-residue (2-methylpropanoyl)transferase] S-(2-methylbutanoyl)dihydrolipoyllysine (R03174, EC 2.3.1.168). Catalysed by 2-oxoisovalerate dehydrogenase E2 component (dihydrolipoyl transacylase): Dbct (111515666).
(2E,6E)-Farnesol <=> 2-trans,6-trans-Farnesal. (2E,6E)-Farnesol + NADP+ <=> 2-trans,6-trans-Farnesal + NADPH + H+ (R03264, EC 1.1.1.216). Catalysed by NADP+-dependent farnesol dehydrogenase: 111503170, 111504362, 111507350, 111509870, 111509872, 111511142, 111516013, 111516792.
5-Phosphoribosylamine <=> 5'-Phosphoribosylglycinamide. ATP + 5-Phosphoribosylamine + Glycine <=> ADP + Orthophosphate + 5'-Phosphoribosylglycinamide (R04144, EC 6.3.4.13). Catalysed by phosphoribosylamine--glycine ligase / phosphoribosylglycinamide formyltransferase / phosphoribosylformylglycinamidine cyclo-ligase: Gart (111513014).
5'-Phosphoribosylglycinamide <=> 5'-Phosphoribosyl-N-formylglycinamide. 10-Formyltetrahydrofolate + 5'-Phosphoribosylglycinamide <=> Tetrahydrofolate + 5'-Phosphoribosyl-N-formylglycinamide (R04325, EC 2.1.2.2). Catalysed by phosphoribosylamine--glycine ligase / phosphoribosylglycinamide formyltransferase / phosphoribosylformylglycinamidine cyclo-ligase: Gart.
5'-Phosphoribosyl-N-formylglycinamide <=> 2-(Formamido)-N1-(5'-phosphoribosyl)acetamidine. ATP + 5'-Phosphoribosyl-N-formylglycinamide + L-Glutamine + H2O <=> ADP + Orthophosphate + 2-(Formamido)-N1-(5'-phosphoribosyl)acetamidine + L-Glutamate (R04463, EC 6.3.5.3). Catalysed by phosphoribosylformylglycinamidine synthase: 111510305.
2-(Formamido)-N1-(5'-phosphoribosyl)acetamidine <=> Aminoimidazole ribotide. ATP + 2-(Formamido)-N1-(5'-phosphoribosyl)acetamidine <=> ADP + Orthophosphate + Aminoimidazole ribotide (R04208, EC 6.3.3.1). Catalysed by phosphoribosylamine--glycine ligase / phosphoribosylglycinamide formyltransferase / phosphoribosylformylglycinamidine cyclo-ligase: Gart.
1-(5-Phospho-D-ribosyl)-5-amino-4-imidazolecarboxylate <=> Aminoimidazole ribotide. 1-(5-Phospho-D-ribosyl)-5-amino-4-imidazolecarboxylate <=> Aminoimidazole ribotide + CO2 (R04209, EC 4.1.1.21). Catalysed by phosphoribosylaminoimidazole carboxylase / phosphoribosylaminoimidazole-succinocarboxamide synthase: Paics (111512243).
1-(5-Phospho-D-ribosyl)-5-amino-4-imidazolecarboxylate <=> 1-(5'-Phosphoribosyl)-5-amino-4-(N-succinocarboxamide)-imidazole. ATP + 1-(5-Phospho-D-ribosyl)-5-amino-4-imidazolecarboxylate + L-Aspartate <=> ADP + Orthophosphate + 1-(5'-Phosphoribosyl)-5-amino-4-(N-succinocarboxamide)-imidazole (R04591, EC 6.3.2.6). Catalysed by phosphoribosylaminoimidazole carboxylase / phosphoribosylaminoimidazole-succinocarboxamide synthase: Paics.
1-(5'-Phosphoribosyl)-5-amino-4-(N-succinocarboxamide)-imidazole <=> 1-(5'-Phosphoribosyl)-5-amino-4-imidazolecarboxamide. 1-(5'-Phosphoribosyl)-5-amino-4-(N-succinocarboxamide)-imidazole <=> Fumarate + 1-(5'-Phosphoribosyl)-5-amino-4-imidazolecarboxamide (R04559, EC 4.3.2.2). Catalysed by adenylosuccinate lyase: Adsl (111507710).
1-(5'-Phosphoribosyl)-5-amino-4-imidazolecarboxamide <=> 1-(5'-Phosphoribosyl)-5-formamido-4-imidazolecarboxamide. 10-Formyltetrahydrofolate + 1-(5'-Phosphoribosyl)-5-amino-4-imidazolecarboxamide <=> Tetrahydrofolate + 1-(5'-Phosphoribosyl)-5-formamido-4-imidazolecarboxamide (R04560, EC 2.1.2.3). Catalysed by phosphoribosylaminoimidazolecarboxamide formyltransferase / IMP cyclohydrolase: 111503140.
(2S,3S)-3-Hydroxy-2-methylbutanoyl-CoA <=> 2-Methylacetoacetyl-CoA. (2S,3S)-3-Hydroxy-2-methylbutanoyl-CoA + NAD+ <=> 2-Methylacetoacetyl-CoA + NADH + H+ (R04203, EC 1.1.1.178, 1.1.1.35). Catalysed by 3-hydroxyacyl-CoA dehydrogenase: 111509478, 111517440; 3-hydroxyacyl-CoA dehydrogenase / 3-hydroxy-2-methylbutyryl-CoA dehydrogenase: scu (111508946).
(2S,3S)-3-Hydroxy-2-methylbutanoyl-CoA <=> 2-Methylbut-2-enoyl-CoA. (2S,3S)-3-Hydroxy-2-methylbutanoyl-CoA <=> 2-Methylbut-2-enoyl-CoA + H2O (R04204, EC 4.2.1.17). Catalysed by enoyl-CoA hydratase: 111505520, 111511324; enoyl-CoA hydratase / long-chain 3-hydroxyacyl-CoA dehydrogenase: Mtpalpha.
Lathosterol <=> 7-Dehydrocholesterol. Lathosterol + 2 Ferrocytochrome b5 + Oxygen + 2 H+ <=> 7-Dehydrocholesterol + 2 Ferricytochrome b5 + 2 H2O (R07215, EC 1.14.19.20). Catalysed by Delta7-sterol 5-desaturase: 111503546.
1,7-Dimethylxanthine <=> 1,7-Dimethyluric acid. 1,7-Dimethylxanthine + Oxygen + H2O <=> 1,7-Dimethyluric acid + Hydrogen peroxide (R07977, EC 1.17.3.2). Catalysed by xanthine dehydrogenase/oxidase: 111502823, 111508569, 111509937, 111509938, 111514068.
Very-long-chain (3R)-3-hydroxyacyl-CoA <=> Very-long-chain 3-oxoacyl-CoA. Very-long-chain (3R)-3-hydroxyacyl-CoA + NADP+ <=> Very-long-chain 3-oxoacyl-CoA + NADPH + H+ (R10826, EC 1.1.1.330). Catalysed by 17beta-estradiol 17-dehydrogenase / very-long-chain 3-oxoacyl-CoA reductase: spidey (111507140).
Very-long-chain (3R)-3-hydroxyacyl-CoA <=> Very-long-chain trans-2,3-dehydroacyl-CoA. Very-long-chain (3R)-3-hydroxyacyl-CoA <=> Very-long-chain trans-2,3-dehydroacyl-CoA + H2O (R10827, EC 4.2.1.134). Catalysed by very-long-chain (3R)-3-hydroxyacyl-CoA dehydratase: Hacd1 (111509080), Hacd2 (111512170).
UDP-glucose <=> D-Glucose 1-phosphate. UTP + D-Glucose 1-phosphate <=> Diphosphate + UDP-glucose (R00289, EC 2.7.7.9). Catalysed by UTP--glucose-1-phosphate uridylyltransferase: UGP (111513623).
UDP-glucose <=> Amylose. UDP-glucose + Amylose <=> UDP + Amylose (R00292, EC 2.4.1.11). Catalysed by glycogen synthase: GlyS (111504744).
D-Fructose <=> D-Fructose 6-phosphate. ATP + D-Fructose <=> ADP + D-Fructose 6-phosphate (R00760, EC 2.7.1.1). Catalysed by hexokinase: 111507602.
Sucrose <=> D-Fructose. Sucrose + H2O <=> D-Fructose + D-Glucose (R00801, EC 3.2.1.20). Catalysed by alpha-glucosidase: 111509386; lysosomal alpha-glucosidase: 111503482, 111513869; neutral alpha-glucosidase C: 111503027, 111503028, 111503032.
UDP-glucose <=> alpha,alpha'-Trehalose 6-phosphate. UDP-glucose + alpha-D-Glucose 6-phosphate <=> UDP + alpha,alpha'-Trehalose 6-phosphate (R02737, EC 2.4.1.15). Catalysed by trehalose 6-phosphate synthase/phosphatase: Tps1 (111509330).
alpha,alpha'-Trehalose 6-phosphate <=> alpha,alpha-Trehalose. alpha,alpha'-Trehalose 6-phosphate + H2O <=> alpha,alpha-Trehalose + Orthophosphate (R02778, EC 3.1.3.12). Catalysed by trehalose 6-phosphate synthase/phosphatase: Tps1.
(S)-3-Methyl-2-oxopentanoic acid + Enzyme N6-(lipoyl)lysine <=> [Dihydrolipoyllysine-residue (2-methylpropanoyl)transferase] S-(2-methylbutanoyl)dihydrolipoyllysine + CO2 (R04225, EC 1.2.4.4). Catalysed by 2-oxoisovalerate dehydrogenase E1 component subunit alpha: BckdhA (111505244); 2-oxoisovalerate dehydrogenase E1 component subunit beta: 111515588.
Episterol + 2 Ferrocytochrome b5 + Oxygen + 2 H+ <=> 5,7,24(28)-Ergostatrienol + 2 Ferricytochrome b5 + 2 H2O (R07505). Catalysed by Delta7-sterol 5-desaturase: 111503546.
Enzyme N6-(dihydrolipoyl)lysine + NAD+ <=> Enzyme N6-(lipoyl)lysine + NADH + H+ (R07618, EC 1.8.1.4). Catalysed by dihydrolipoyl dehydrogenase: 111511659.

Other genes on the map
111512384: putative inositol monophosphatase 3 [K15759; EC 3.1.3.7]

Modules complete in this genome
C10-C20 isoprenoid biosynthesis, non-plant eukaryotes (M00367)
C5 isoprenoid biosynthesis, mevalonate pathway (M00095)
